toxoflavin biosynthesis in an organism or community that the file does not name
Subsystem of filtered-Reactions.tbl (DriesClose/Validation-PaRMMoSaHN), a genome-scale metabolic model of an organism or community that the file does not name. It holds 5 reactions and 2 genes.

reaction | equation | compartment | EC | gene rule | PMID
rxn00300_c0: GTP 7,8-8,9-dihydrolase (diphosphate-forming) | 3 H2O + GTP => PPi + 3 H+ + Formate + 2,5-Diamino-6-(5'-phosphoribosylamino)-4-pyrimidineone | cytosol | 3.5.4.25 | EGBHEG_19800 | -
rxn02475_c0: 2,5-Diamino-6-hydroxy-4-(5-phosphoribosylamino)-pyrimidine 2-aminohydrolase | H2O + H+ + 2,5-Diamino-6-(5'-phosphoribosylamino)-4-pyrimidineone => NH3 + 5-Amino-6--5-phosphoribosylaminouracil | cytosol | 3.5.4.26 | EGBHEG_19790 | -
rxn02474_c0: 5-amino-6-(5-phosphoribitylamino)uracil:NADP+ 1'-oxidoreductase | NADP + 5-Amino-6--5-phosphoribitylaminouracil <=> H+ + NADPH + 5-Amino-6--5-phosphoribosylaminouracil | cytosol | 1.1.1.193 | EGBHEG_19790 | -
rxn10506_c0: 2,5-diamino-6-ribitylamino-4(3H)-pyrimidinone 5'-phosphate deaminase | H2O + H+ + 2,5-diamino-6-ribitylamino-4(3H)-pyrimidinone 5'-phosphate => NH3 + 5-Amino-6--5-phosphoribitylaminouracil | cytosol | 3.5.4.26 | EGBHEG_19790 | -
rxn05039_c0: pyrimidine phosphatase | H2O + 5-Amino-6--5-phosphoribitylaminouracil => Phosphate + 4--1-D-Ribitylamino-5-aminouracil | cytosol | 3.1.3.104 | - | -